Murein Recycling in an organism or community that the file does not name
Subsystem of SRR9220554.asm1 (Gibbons-Lab/2021_microbiome_course_data), a genome-scale metabolic model of an organism or community that the file does not name. It holds 22 reactions and 9 genes.
The model file names no subsystems; reactions are grouped by the subsystem or pathway that their identifiers have in BiGG, VMH, KEGG or MetaCyc, so a group may be only a fragment of its pathway.

1. D-alanine-D-alanine dipeptidase, EC 3.4.13.22
   D-Alanyl-D-alanine + H2O -> 2 D-Alanine  (cytosol)
   Genes: k141_23_470
   Rhea 20661, 20662; KEGG R07651; MetaNetX MNXR95675

2. L-alanyl-gamma-L-glutamate peptidase, EC 3.4.13.18
   L-alanine-L-glutamate + H2O -> L-Alanine + L-Glutamate  (cytosol)
   Rhea 29335, 29336; MetaNetX MNXR101011

3. Murein D,D-endopeptidase (murein3px4p) (periplasm)
   H2O + Two disacharide linked murein units, tripeptide crosslinked tetrapeptide (A2pm->D-ala) (middle of chain) -> Two linked disacharide tetrapeptide and tripeptide murein units (uncrosslinked, middle of chain)  (periplasm)
   MetaNetX MNXR101435

4. Murein lytic transglycosylase (murein4p3p) (periplasm)
   Two linked disacharide tetrapeptide and tripeptide murein units (uncrosslinked, middle of chain) -> N-Acetyl-D-glucosamine(anhydrous)N-Acetylmuramyl-tripeptide + N-Acetyl-D-glucosamine(anhydrous)N-Acetylmuramyl-tetrapeptide  (periplasm)
   MetaNetX MNXR143246

5. N-Acetyl-D-glucosamine(anhydrous)N-Acetylmuramyl-tripeptide amidase (periplasm)
   N-Acetyl-D-glucosamine(anhydrous)N-Acetylmuramyl-tripeptide + H2O -> L-alanine-D-glutamate-meso-2,6-diaminoheptanedioate + N-Acetyl-D-glucosamine(anhydrous)N-Acetylmuramic acid  (periplasm)
   MetaNetX MNXR95543

6. Tripeptide (LalaDgluMdap) transport via ABC system (periplasm)
   L-alanine-D-glutamate-meso-2,6-diaminoheptanedioate [periplasm] + ATP [cytosol] + H2O [cytosol] -> L-alanine-D-glutamate-meso-2,6-diaminoheptanedioate [cytosol] + ADP [cytosol] + H+ [cytosol] + Phosphate [cytosol]
   Genes: k141_22_338 or (k141_22_309 and k141_22_338 and k141_23_360) or (k141_22_338 and k141_22_340 and k141_23_360) or (k141_22_338 and k141_23_163 and k141_23_360) or (k141_22_340 and k141_23_359 and k141_23_360) or (k141_23_163 and k141_23_359 and k141_23_360)
   MetaNetX MNXR94970

7. UDP-N-acetylmuramate:L-alanyl-gamma-D-glutamyl-meso-diaminopimelate ligase
   L-alanine-D-glutamate-meso-2,6-diaminoheptanedioate + ATP + UDP-N-acetylmuramate -> ADP + H+ + Phosphate + UDP-N-acetylmuramoyl-L-alanyl-D-gamma-glutamyl-meso-2,6-diaminopimelate  (cytosol)
   Genes: k141_22_347
   MetaNetX MNXR143440

8. GlcNAc-anhMurNAc transport in via proton symport (periplasm)
   N-Acetyl-D-glucosamine(anhydrous)N-Acetylmuramic acid [periplasm] + H+ [periplasm] -> N-Acetyl-D-glucosamine(anhydrous)N-Acetylmuramic acid [cytosol] + H+ [cytosol]
   MetaNetX MNXR95555

9. N-Acetyl-D-glucosamine(anhydrous)N-Acetylmuramyl beta -1,4-N-acetylglucosaminidase
   N-Acetyl-D-glucosamine(anhydrous)N-Acetylmuramic acid + H2O -> N-Acetyl-D-glucosamine + 1,6-anhydrous-N-Acetylmuramate  (cytosol)
   Genes: k141_18_16
   MetaNetX MNXR95550

10. N-acetylglucosamine kinase, EC 2.7.1.59
   N-Acetyl-D-glucosamine + ATP -> N-Acetyl-D-glucosamine 6-phosphate + ADP + H+  (cytosol)
   Rhea 17417, 17418; KEGG R01201; MetaNetX MNXR95249

11. 1,6-anhydrous-N-Acetylmuramate kinase
   1,6-anhydrous-N-Acetylmuramate + ATP + H2O -> N-acetylmuramate 6-phosphate + ADP + H+  (cytosol)
   MetaNetX MNXR95840

12. GlcNAc-anhMurNAc tripeptide transport in via proton symport (periplasm)
   N-Acetyl-D-glucosamine(anhydrous)N-Acetylmuramyl-tripeptide [periplasm] + H+ [periplasm] -> N-Acetyl-D-glucosamine(anhydrous)N-Acetylmuramyl-tripeptide [cytosol] + H+ [cytosol]
   MetaNetX MNXR95545

13. N-Acetyl-D-glucosamine(anhydrous)N-Acetylmuramyl-tripeptide beta -1,4-N-acetylglucosaminidase
   N-Acetyl-D-glucosamine(anhydrous)N-Acetylmuramyl-tripeptide + H2O -> N-Acetyl-D-glucosamine + 1,6-anhydrous-N-Acetylmuramyl-tripeptide  (cytosol)
   Genes: k141_18_16
   MetaNetX MNXR95544

14. Anhydrous-N-Acetylmuramyl-tripeptide amidase
   1,6-anhydrous-N-Acetylmuramyl-tripeptide + H2O -> L-alanine-D-glutamate-meso-2,6-diaminoheptanedioate + 1,6-anhydrous-N-Acetylmuramate  (cytosol)
   MetaNetX MNXR95792

15. N-Acetyl-D-glucosamine(anhydrous)N-Acetylmuramyl-tetrapeptide amidase (periplasm)
   N-Acetyl-D-glucosamine(anhydrous)N-Acetylmuramyl-tetrapeptide + H2O -> L-alanine-D-glutamate-meso-2,6-diaminoheptanedioate-D-alanine + N-Acetyl-D-glucosamine(anhydrous)N-Acetylmuramic acid  (periplasm)
   MetaNetX MNXR95546

16. Tetrapeptide (LalaDgluMdapDala) transport via ABC system (periplasm)
   L-alanine-D-glutamate-meso-2,6-diaminoheptanedioate-D-alanine [periplasm] + ATP [cytosol] + H2O [cytosol] -> L-alanine-D-glutamate-meso-2,6-diaminoheptanedioate-D-alanine [cytosol] + ADP [cytosol] + H+ [cytosol] + Phosphate [cytosol]
   Genes: k141_22_338 or (k141_22_309 and k141_22_338 and k141_23_360) or (k141_22_338 and k141_22_340 and k141_23_360) or (k141_22_338 and k141_23_163 and k141_23_360) or (k141_22_340 and k141_23_359 and k141_23_360) or (k141_23_163 and k141_23_359 and k141_23_360)
   MetaNetX MNXR95050

17. UDP-N-acetylmuramate:L-alanyl-gamma-D-glutamyl-meso-diaminopimelate-D-alanine ligase
   L-alanine-D-glutamate-meso-2,6-diaminoheptanedioate-D-alanine + ATP + UDP-N-acetylmuramate -> ADP + H+ + Phosphate + UDP-N-acetylmuramoyl-L-alanyl-D-gamma-glutamyl-meso-2,6-diaminopimelate-D-alanine  (cytosol)
   Genes: k141_22_347
   MetaNetX MNXR143441

18. UDP-N-acetylmuramoyl-L-alanyl-D-gamma-glutamyl-meso-2,6-diaminopimelate-D-alanine L,D-carboxypeptidase
   H2O + UDP-N-acetylmuramoyl-L-alanyl-D-gamma-glutamyl-meso-2,6-diaminopimelate-D-alanine -> D-Alanine + UDP-N-acetylmuramoyl-L-alanyl-D-gamma-glutamyl-meso-2,6-diaminopimelate  (cytosol)
   MetaNetX MNXR105116

19. GlcNAc-anhMurNAc tetrapeptide transport in via proton symport (periplasm)
   N-Acetyl-D-glucosamine(anhydrous)N-Acetylmuramyl-tetrapeptide [periplasm] + H+ [periplasm] -> N-Acetyl-D-glucosamine(anhydrous)N-Acetylmuramyl-tetrapeptide [cytosol] + H+ [cytosol]
   MetaNetX MNXR95549

20. N-Acetyl-D-glucosamine(anhydrous)N-Acetylmuramyl-tetrapeptide beta -1,4-N-acetylglucosaminidase
   N-Acetyl-D-glucosamine(anhydrous)N-Acetylmuramyl-tetrapeptide + H2O -> N-Acetyl-D-glucosamine + 1,6-anhydrous-N-Acetylmuramyl-tetrapeptide  (cytosol)
   Genes: k141_18_16
   MetaNetX MNXR95548

21. Anhydrous-N-Acetylmuramyl-tetrapeptide amidase
   1,6-anhydrous-N-Acetylmuramyl-tetrapeptide + H2O -> L-alanine-D-glutamate-meso-2,6-diaminoheptanedioate-D-alanine + 1,6-anhydrous-N-Acetylmuramate  (cytosol)
   MetaNetX MNXR95793

22. Murein L,D-endopeptidase (murein5px3p) (periplasm)
   H2O + Two disacharide linked murein units, pentapeptide corsslinked tripeptide (A2pm->A2pm) (middle of chain) -> Two linked disacharide pentapeptide and tripeptide murein units (uncrosslinked, middle of chain)  (periplasm)
   MetaNetX MNXR143243